Valine, leucine and isoleucine biosynthesis in Pseudoalteromonas haloplanktis (strain TAC 125)
Subsystem of Path2Models BMID000000141809, a genome-scale metabolic model of Pseudoalteromonas haloplanktis (strain TAC 125). It holds 24 reactions and 30 genes.
The model assigns no subsystems; reactions are grouped by the KEGG pathway of their KEGG reaction, so a group may be only a fragment of its pathway. Arrows are two-way because the pipeline did not curate directions.

1. R03898, EC 4.2.1.35
   H2O + citraconate(2-) ⇌ D-erythro-3-methylmalate(2-)  (intracellular)
   Genes: PSHAa2891 or PSHAa2892

2. (2R,3S)-3-methylmalate:NAD+ oxidoreductase, EC 1.1.1.85, 1.1.1.n5
   NADH(2-) + CO(2) + 2-oxobutanoate ⇌ D-erythro-3-methylmalate(2-) + NAD(+)  (intracellular)
   Genes: PSHAa2893

3. L-leucine:NAD+ oxidoreductase (deaminating), EC 1.4.1.9
   H(+) + NADH(2-) + NH4(+) + 4-methyl-2-oxopentanoate ⇌ L-leucine zwitterion + H2O + NAD(+)  (intracellular)
   Genes: PSHAa1167 or PSHAa1270 or MetaCyc_GJIU_1201_MONOMER

4. L-Leucine:2-oxoglutarate aminotransferase, EC 2.6.1.42, 2.6.1.6, 2.6.1.67
   4-methyl-2-oxopentanoate + L-glutamate ⇌ L-leucine zwitterion + 2-oxoglutarate  (intracellular)
   Genes: PSHAa1270 or PSHAa1167 or MetaCyc_GJIU_1304_MONOMER

5. L-Valine:2-oxoglutarate aminotransferase, EC 2.6.1.42, 2.6.1.6
   3-methyl-2-oxobutanoate + L-glutamate ⇌ L-valine zwitterion + 2-oxoglutarate  (intracellular)
   Genes: PSHAa1270 or PSHAa1167 or PSHAa1323 or PSHAa1703 or MetaCyc_GJIU_1304_MONOMER

6. L-Isoleucine:2-oxoglutarate aminotransferase, EC 2.6.1.42, 2.6.1.67
   2-oxoglutarate + L-isoleucine zwitterion ⇌ (S)-3-methyl-2-oxovalerate + L-glutamate  (intracellular)
   Genes: PSHAa1270 or PSHAa1167 or MetaCyc_GJIU_1304_MONOMER

7. (R)-2,3-Dihydroxy-3-methylpentanoate hydro-lyase, EC 4.2.1.9
   H2O + (S)-3-methyl-2-oxovalerate ⇌ (2R,3R)-2,3-dihydroxy-3-methylpentanoate  (intracellular)
   Genes: PSHAa2769 or PSHAb0129 or MetaCyc_GJIU_3200_MONOMER or MetaCyc_GJIU_2824_MONOMER

8. (R)-2,3-Dihydroxy-3-methylpentanoate:NADP+ oxidoreductase (isomerizing), EC 1.1.1.86
   H(+) + (R)-3-hydroxy-3-methyl-2-oxopentanoate + NADPH ⇌ (2R,3R)-2,3-dihydroxy-3-methylpentanoate + NADP(+)  (intracellular)
   Genes: PSHAa0849

9. (R)-2,3-Dihydroxy-3-methylbutanoate:NADP+ oxidoreductase (isomerizing), EC 1.1.1.86
   H(+) + 3-hydroxy-3-methyl-2-oxobutanoate + NADPH ⇌ NADP(+) + 2,3-dihydroxy-3-methylbutanoate  (intracellular)
   Genes: PSHAa0849

10. 2,3-Dihydroxy-3-methylbutanoate hydro-lyase, EC 4.2.1.9
   2,3-dihydroxy-3-methylbutanoate ⇌ H2O + 3-methyl-2-oxobutanoate  (intracellular)
   Genes: PSHAa2769 or PSHAb0129 or MetaCyc_GJIU_3200_MONOMER or MetaCyc_GJIU_2824_MONOMER

11. acetyl-CoA:3-methyl-2-oxobutanoate C-acetyltransferase (thioester-hydrolysing, carboxymethyl-forming), EC 2.3.3.13, 4.1.3.12
   H2O + acetyl-CoA(4-) + 3-methyl-2-oxobutanoate ⇌ H(+) + CoA + (2S)-2-isopropylmalate(2-)  (intracellular)
   Genes: PSHAa2894 or MetaCyc_GJIU_2943_MONOMER

12. 2-Isopropylmalate hydro-lyase, EC 4.2.1.33
   (2S)-2-isopropylmalate(2-) ⇌ 2-isopropylmaleate(2-) + H2O  (intracellular)
   Genes: PSHAa2891 or PSHAa2892 or MetaCyc_GJIU_2940_MONOMER or MetaCyc_GJIU_2941_MONOMER

13. 3-Isopropylmalate hydro-lyase, EC 4.2.1.33
   (2R,3S)-3-isopropylmalate(2-) ⇌ 2-isopropylmaleate(2-) + H2O  (intracellular)
   Genes: PSHAa2891 or PSHAa2892 or MetaCyc_GJIU_2940_MONOMER or MetaCyc_GJIU_2941_MONOMER

14. L-Valine:pyruvate aminotransferase, EC 2.6.1.66
   3-methyl-2-oxobutanoate + L-alanine zwitterion ⇌ L-valine zwitterion + pyruvate  (intracellular)
   Genes: PSHAa1323 or PSHAa1703 or PSHAa1167 or PSHAa1270 or MetaCyc_GJIU_1738_MONOMER

15. pyruvate:2-oxobutanoate acetaldehydetransferase (decarboxylating), EC 2.2.1.6, 4.1.3.18
   H(+) + 2-oxobutanoate + pyruvate ⇌ (S)-2-hydroxy-2-ethyl-3-oxobutanoate + CO(2)  (intracellular)
   Genes: PSHAa2770 or PSHAa2771 or PSHAb0463 or PSHAb0464 or MetaCyc_GJIU_3524_MONOMER or MetaCyc_GJIU_3525_MONOMER or MetaCyc_GJIU_2825_MONOMER or MetaCyc_GJIU_2826_MONOMER

16. (S)-2-Aceto-2-hydroxybutanoate:NADP+ oxidoreductase (isomerizing), EC 1.1.1.86, 5.4.99.3
   (S)-2-hydroxy-2-ethyl-3-oxobutanoate ⇌ (R)-3-hydroxy-3-methyl-2-oxopentanoate  (intracellular)
   Genes: PSHAa0849

17. pyruvate:pyruvate acetaldehydetransferase (decarboxylating), EC 2.2.1.6, 4.1.3.18
   H(+) + 2 pyruvate ⇌ CO(2) + 2-acetyllactate  (intracellular)
   Genes: PSHAa2770 or PSHAa2771 or PSHAb0463 or PSHAb0464 or MetaCyc_GJIU_3524_MONOMER or MetaCyc_GJIU_3525_MONOMER or MetaCyc_GJIU_2825_MONOMER or MetaCyc_GJIU_2826_MONOMER

18. 2-Acetolactate methylmutase, EC 1.1.1.86, 5.4.99.3
   3-hydroxy-3-methyl-2-oxobutanoate ⇌ 2-acetyllactate  (intracellular)
   Genes: PSHAa0849

19. R01652, EC 1.1.1.85
   H(+) + (2S)-2-isopropyl-3-oxosuccinate(2-) ⇌ CO(2) + 4-methyl-2-oxopentanoate  (intracellular)
   Genes: PSHAa2893

20. L-Valine:NAD+ oxidoreductase(deaminating), EC 1.4.1.23, 1.4.1.9
   H(+) + NADH(2-) + NH4(+) + 3-methyl-2-oxobutanoate ⇌ L-valine zwitterion + H2O + NAD(+)  (intracellular)
   Genes: PSHAa1167 or PSHAa1270 or PSHAa1323 or PSHAa1703

21. 3-Isopropylmalate:NAD+ oxidoreductase, EC 1.1.1.85
   H(+) + NADH(2-) + (2S)-2-isopropyl-3-oxosuccinate(2-) ⇌ NAD(+) + (2R,3S)-3-isopropylmalate(2-)  (intracellular)
   Genes: PSHAa2893 or MetaCyc_GJIU_2942_MONOMER

22. L-Isoleucine:NAD+ oxidoreductase(deaminating), EC 1.4.1.9
   H2O + L-isoleucine zwitterion + NAD(+) ⇌ H(+) + NADH(2-) + NH4(+) + (S)-3-methyl-2-oxovalerate  (intracellular)
   Genes: PSHAa1167 or PSHAa1270

23. L-threonine ammonia-lyase (2-oxobutanoate-forming), EC 4.3.1.19
   NH4(+) + 2-oxobutanoate ⇌ L-threonine zwitterion  (intracellular)
   Genes: PSHAa2768 or MetaCyc_GJIU_2823_MONOMER

24. (R)-2-Methylmalate hydro-lyase, EC 4.2.1.35
   H2O + citraconate(2-) ⇌ D-citramalate(2-)  (intracellular)
   Genes: PSHAa2891 or PSHAa2892